AGORA2 Escherichia coli 0 1288: Transport, periplasmatic (part 4 of 6)
Organism: Escherichia coli 0 1288
1161 reactions.

- Glycyl-L-asparagine [extracellular space] <=> Glycyl-L-asparagine [periplasm]. Glycyl-L-asparagine diffusion extracellular to periplasm, no gene assigned.
- ATP [cytosol] + Glycyl-L-asparagine [periplasm] + H2O [cytosol] => ADP [cytosol] + Glycyl-L-asparagine [cytosol] + H+ [cytosol] + phosphate [cytosol]. Glycyl-L-asparagine transport via ABC system, periplasmatic, no gene assigned.
- Glycyl-L-aspartate [extracellular space] <=> Glycyl-L-aspartate [periplasm]. Glycyl-L-aspartate diffusion extracellular to periplasm, no gene assigned.
- ATP [cytosol] + Glycyl-L-aspartate [periplasm] + H2O [cytosol] => ADP [cytosol] + Glycyl-L-aspartate [cytosol] + H+ [cytosol] + phosphate [cytosol]. Glycyl-L-aspartate transport via ABC system, periplasmatic, no gene assigned.
- glycine betaine [extracellular space] <=> glycine betaine [periplasm]. glycine betaine diffusion extracellular to periplasm, no gene assigned.
- ATP [cytosol] + glycine betaine [periplasm] + H2O [cytosol] => ADP [cytosol] + glycine betaine [cytosol] + H+ [cytosol] + phosphate [cytosol]. Glycine betaine transport via ABC system, periplasmatic, no gene assigned.
- glycine betaine [periplasm] + H+ [periplasm] <=> glycine betaine [cytosol] + H+ [cytosol]. Glycine betaine transport via proton symport, reversible, periplasmatic, no gene assigned.
- Glycerol 3-phosphate [extracellular space] <=> Glycerol 3-phosphate [periplasm]. Glycerol 3-phosphate diffusion extracellular to periplasm, no gene assigned.
- ATP [cytosol] + Glycerol 3-phosphate [periplasm] + H2O [cytosol] => ADP [cytosol] + Glycerol 3-phosphate [cytosol] + H+ [cytosol] + phosphate [cytosol]. sn-Glycerol 3-phosphate transport via ABC system, periplasmatic (EC 3.6.3.20), no gene assigned.
- Glycerol 3-phosphate [periplasm] + H+ [periplasm] => Glycerol 3-phosphate [cytosol] + H+ [cytosol]. glycerol-3-phosphate transport in via proton symport irreversible, periplasmatic, no gene assigned.
- glycolate [extracellular space] <=> glycolate [periplasm]. glycolate diffusion extracellular to periplasm, no gene assigned.
- glycolate [periplasm] + H+ [periplasm] <=> glycolate [cytosol] + H+ [cytosol]. glycolate transport via proton symport, reversible, periplasmatic, no gene assigned.
- Gly-Cys [extracellular space] <=> Gly-Cys [periplasm]. Gly-Cys diffusion extracellular to periplasm, no gene assigned.
- ATP [cytosol] + Gly-Cys [periplasm] + H2O [cytosol] => ADP [cytosol] + Gly-Cys [cytosol] + H+ [cytosol] + phosphate [cytosol]. Gly-Cys ABC transporter, periplasmatic, no gene assigned.
- Glycerol [extracellular space] <=> Glycerol [periplasm]. Glycerol diffusion extracellular to periplasm, no gene assigned.
- Glycerol [cytosol] <=> Glycerol [periplasm]. Glycerol Transport via Channel, periplasmatic, no gene assigned.
- Glycyl-L-glutamine [extracellular space] <=> Glycyl-L-glutamine [periplasm]. Glycyl-L-glutamine diffusion extracellular to periplasm, no gene assigned.
- ATP [cytosol] + Glycyl-L-glutamine [periplasm] + H2O [cytosol] => ADP [cytosol] + Glycyl-L-glutamine [cytosol] + H+ [cytosol] + phosphate [cytosol]. Glycyl-L-glutamine transport via ABC system, periplasmatic, no gene assigned.
- Glycyl-L-glutamate [extracellular space] <=> Glycyl-L-glutamate [periplasm]. Glycyl-L-glutamate diffusion extracellular to periplasm, no gene assigned.
- ATP [cytosol] + Glycyl-L-glutamate [periplasm] + H2O [cytosol] => ADP [cytosol] + Glycyl-L-glutamate [cytosol] + H+ [cytosol] + phosphate [cytosol]. Glycyl-L-glutamate transport via ABC system, periplasmatic, no gene assigned.
- Glycylleucine [extracellular space] <=> Glycylleucine [periplasm]. Glycylleucine diffusion extracellular to periplasm, no gene assigned.
- Glycylleucine [periplasm] + H+ [periplasm] => Glycylleucine [cytosol] + H+ [cytosol]. Transport of Glycylleucine by the Apical Pept1 Amino Acid Transporters, periplasmatic, no gene assigned.
- Glycyl-L-methionine [extracellular space] <=> Glycyl-L-methionine [periplasm]. Glycyl-L-methionine diffusion extracellular to periplasm, no gene assigned.
- ATP [cytosol] + Glycyl-L-methionine [periplasm] + H2O [cytosol] => ADP [cytosol] + Glycyl-L-methionine [cytosol] + H+ [cytosol] + phosphate [cytosol]. Glycyl-L-methionine transport via ABC system, periplasmatic, no gene assigned.
- Glycylphenylalanine [extracellular space] <=> Glycylphenylalanine [periplasm]. Glycylphenylalanine diffusion extracellular to periplasm, no gene assigned.
- ATP [cytosol] + Glycylphenylalanine [periplasm] + H2O [cytosol] => ADP [cytosol] + Glycylphenylalanine [cytosol] + H+ [cytosol] + phosphate [cytosol]. Glycyl-L-phenylalanine transport via ABC system, periplasmatic, no gene assigned.
- Glycylproline [extracellular space] <=> Glycylproline [periplasm]. Glycylproline diffusion extracellular to periplasm, no gene assigned.
- ATP [cytosol] + Glycylproline [periplasm] + H2O [cytosol] => ADP [cytosol] + Glycylproline [cytosol] + H+ [cytosol] + phosphate [cytosol]. Glycyl-L-proline transport via ABC system, periplasmatic, no gene assigned.
- Glycyl-L-tyrosine [extracellular space] <=> Glycyl-L-tyrosine [periplasm]. Glycyl-L-tyrosine diffusion extracellular to periplasm, no gene assigned.
- ATP [cytosol] + Glycyl-L-tyrosine [periplasm] + H2O [cytosol] => ADP [cytosol] + Glycyl-L-tyrosine [cytosol] + H+ [cytosol] + phosphate [cytosol]. Glycyl-L-tyrosine transport via ABC system, periplasmatic, no gene assigned.
- Glycine [extracellular space] <=> Glycine [periplasm]. Glycine diffusion extracellular to periplasm, no gene assigned.
- Glycine [periplasm] + H+ [periplasm] <=> Glycine [cytosol] + H+ [cytosol]. Glycine Reversible Transport via Proton Symport, periplasmatic, no gene assigned.
- Gemfibrozil 1-O-Beta-Glucuronide [extracellular space] <=> Gemfibrozil 1-O-Beta-Glucuronide [periplasm]. Gemfibrozil 1-O-Beta-Glucuronide diffusion extracellular to periplasm, no gene assigned.
- Gemfibrozil 1-O-Beta-Glucuronide [periplasm] + H+ [periplasm] => Gemfibrozil 1-O-Beta-Glucuronide [cytosol] + H+ [cytosol]. Glucuronate transport in via proton symport Gemfibrozil 1-O-Beta-Glucuronide, periplasmatic, no gene assigned.
- M3 Glucuronide [extracellular space] <=> M3 Glucuronide [periplasm]. M3 Glucuronide diffusion extracellular to periplasm, no gene assigned.
- M3 Glucuronide [periplasm] + H+ [periplasm] => M3 Glucuronide [cytosol] + H+ [cytosol]. Glucuronate transport in via proton symport M3 Glucuronide, periplasmatic, no gene assigned.
- Gemfibrozil M3 (Benzoic Acid Metabolite) [cytosol] => Gemfibrozil M3 (Benzoic Acid Metabolite) [periplasm]. beta-glucuronidase reaction product export Gemfibrozil M3 (Benzoic Acid Metabolite), periplasmatic, no gene assigned.
- Gemfibrozil M3 (Benzoic Acid Metabolite) [extracellular space] <=> Gemfibrozil M3 (Benzoic Acid Metabolite) [periplasm]. Gemfibrozil M3 (Benzoic Acid Metabolite) diffusion extracellular to periplasm, no gene assigned.
- M2 Glucuronide [extracellular space] <=> M2 Glucuronide [periplasm]. M2 Glucuronide diffusion extracellular to periplasm, no gene assigned.
- M2 Glucuronide [periplasm] + H+ [periplasm] => M2 Glucuronide [cytosol] + H+ [cytosol]. Glucuronate transport in via proton symport M2 Glucuronide, periplasmatic, no gene assigned.
- Gemfibrozil M2 (Benzyl Alcohol Metabolite) [cytosol] => Gemfibrozil M2 (Benzyl Alcohol Metabolite) [periplasm]. beta-glucuronidase reaction product export Gemfibrozil M2 (Benzyl Alcohol Metabolite), periplasmatic, no gene assigned.
- Gemfibrozil M2 (Benzyl Alcohol Metabolite) [extracellular space] <=> Gemfibrozil M2 (Benzyl Alcohol Metabolite) [periplasm]. Gemfibrozil M2 (Benzyl Alcohol Metabolite) diffusion extracellular to periplasm, no gene assigned.
- M1 Glucuronide [extracellular space] <=> M1 Glucuronide [periplasm]. M1 Glucuronide diffusion extracellular to periplasm, no gene assigned.
- M1 Glucuronide [periplasm] + H+ [periplasm] => M1 Glucuronide [cytosol] + H+ [cytosol]. Glucuronate transport in via proton symport M1 Glucuronide, periplasmatic, no gene assigned.
- Gemfibrozil M1 (4-Ring Hydroxylated Metabolite) [cytosol] => Gemfibrozil M1 (4-Ring Hydroxylated Metabolite) [periplasm]. beta-glucuronidase reaction product export Gemfibrozil M1 (4-Ring Hydroxylated Metabolite), periplasmatic, no gene assigned.
- Gemfibrozil M1 (4-Ring Hydroxylated Metabolite) [extracellular space] <=> Gemfibrozil M1 (4-Ring Hydroxylated Metabolite) [periplasm]. Gemfibrozil M1 (4-Ring Hydroxylated Metabolite) diffusion extracellular to periplasm, no gene assigned.
- Gemfibrozil [cytosol] => Gemfibrozil [periplasm]. beta-glucuronidase reaction product export Gemfibrozil, periplasmatic, no gene assigned.
- Gemfibrozil [extracellular space] <=> Gemfibrozil [periplasm]. Gemfibrozil diffusion extracellular to periplasm, no gene assigned.
- Guanosine [extracellular space] <=> Guanosine [periplasm]. Guanosine diffusion extracellular to periplasm, no gene assigned.
- Guanosine [periplasm] + H+ [periplasm] <=> Guanosine [cytosol] + H+ [cytosol]. Guanosine Transport in via Proton Symport Reversible, periplasmatic, no gene assigned.
- glucuronide-thiomethyl-acetaminophen conjugate [extracellular space] <=> glucuronide-thiomethyl-acetaminophen conjugate [periplasm]. glucuronide-thiomethyl-acetaminophen conjugate diffusion extracellular to periplasm, no gene assigned.
- glucuronide-thiomethyl-acetaminophen conjugate [periplasm] + H+ [periplasm] => glucuronide-thiomethyl-acetaminophen conjugate [cytosol] + H+ [cytosol]. Glucuronate transport in via proton symport glucuronide-thiomethyl-acetaminophen conjugate, periplasmatic, no gene assigned.
- H2O [extracellular space] <=> H2O [periplasm]. Water diffusion extracellular to periplasm, no gene assigned.
- H2O [periplasm] <=> H2O [cytosol]. H2O Transport via Diffusion, periplasmatic, no gene assigned.
- Hydrogen [cytosol] <=> Hydrogen [periplasm]. hydrogen transport, periplasmatic, no gene assigned.
- Hydrogen [extracellular space] <=> Hydrogen [periplasm]. Hydrogen diffusion extracellular to periplasm, no gene assigned.
- Hexadecanoate (n-C16:0) [extracellular space] <=> Hexadecanoate (n-C16:0) [periplasm]. Hexadecanoate (n-C16:0) diffusion extracellular to periplasm, no gene assigned.
- H+ [periplasm] + Hexadecanoate (n-C16:0) [periplasm] => H+ [cytosol] + Hexadecanoate (n-C16:0) [cytosol]. Hexadecanoate transport via proton symport, periplasmatic, no gene assigned.
- hexanesulfonate [extracellular space] <=> hexanesulfonate [periplasm]. hexanesulfonate diffusion extracellular to periplasm, no gene assigned.
- ATP [cytosol] + H2O [cytosol] + hexanesulfonate [periplasm] => ADP [cytosol] + H+ [cytosol] + hexanesulfonate [cytosol] + phosphate [cytosol]. hexanesulfonate transport via ABC system, periplasmatic, no gene assigned.
- ATP [cytosol] + H2O [cytosol] + Hg2+ [cytosol] => ADP [cytosol] + H+ [cytosol] + Hg2+ [periplasm] + phosphate [cytosol]. Mercury (Hg+2) ABC transporter, periplasmatic, no gene assigned.
- Hg2+ [extracellular space] <=> Hg2+ [periplasm]. Hg2+ diffusion extracellular to periplasm, no gene assigned.
- L-histidine [extracellular space] <=> L-histidine [periplasm]. L-histidine diffusion extracellular to periplasm, no gene assigned.
- L-histidine [cytosol] <=> L-histidine [periplasm]. Transport of L-Histidine by Y+ Transporter, periplasmatic, no gene assigned.
- ATP [cytosol] + H2O [cytosol] + L-histidine [periplasm] => ADP [cytosol] + H+ [cytosol] + L-histidine [cytosol] + phosphate [cytosol]. L-histidine transport via ABC system, periplasmatic (EC 3.6.3.21), no gene assigned.
- H+ [periplasm] + L-histidine [periplasm] => H+ [cytosol] + L-histidine [cytosol]. L histidine transport in via proton symport, periplasmatic, no gene assigned.
- Hesperetin 3,7-Diglucuronide [extracellular space] <=> Hesperetin 3,7-Diglucuronide [periplasm]. Hesperetin 3,7-Diglucuronide diffusion extracellular to periplasm, no gene assigned.
- H+ [periplasm] + Hesperetin 3,7-Diglucuronide [periplasm] => H+ [cytosol] + Hesperetin 3,7-Diglucuronide [cytosol]. Glucuronate transport in via proton symport Hesperetin 3 7-Diglucuronide, periplasmatic, no gene assigned.
- Hesperetin 3-O-Glucuronide 7-Sulfate [extracellular space] <=> Hesperetin 3-O-Glucuronide 7-Sulfate [periplasm]. Hesperetin 3-O-Glucuronide 7-Sulfate diffusion extracellular to periplasm, no gene assigned.
- H+ [periplasm] + Hesperetin 3-O-Glucuronide 7-Sulfate [periplasm] => H+ [cytosol] + Hesperetin 3-O-Glucuronide 7-Sulfate [cytosol]. Glucuronate transport in via proton symport Hesperetin 3-O-Glucuronide 7-Sulfate, periplasmatic, no gene assigned.
- Hesperetin 3-O-Glucuronide (Aglycone Of Hesperidin) [extracellular space] <=> Hesperetin 3-O-Glucuronide (Aglycone Of Hesperidin) [periplasm]. Hesperetin 3-O-Glucuronide (Aglycone Of Hesperidin) diffusion extracellular to periplasm, no gene assigned.
- H+ [periplasm] + Hesperetin 3-O-Glucuronide (Aglycone Of Hesperidin) [periplasm] => H+ [cytosol] + Hesperetin 3-O-Glucuronide (Aglycone Of Hesperidin) [cytosol]. Glucuronate transport in via proton symport Hesperetin 3-O-Glucuronide (Aglycone Of Hesperidin), periplasmatic, no gene assigned.
- Hesperetin 3-O-Glucuronide (Aglycone Of Hesperidin) [cytosol] => Hesperetin 3-O-Glucuronide (Aglycone Of Hesperidin) [periplasm]. beta-glucuronidase reaction product export Hesperetin 3-O-Glucuronide (Aglycone Of Hesperidin), periplasmatic, no gene assigned.
- Hesperetin 3-O-Sulfate [cytosol] => Hesperetin 3-O-Sulfate [periplasm]. beta-glucuronidase reaction product export Hesperetin 3-O-Sulfate, periplasmatic, no gene assigned.
- Hesperetin 3-O-Sulfate [extracellular space] <=> Hesperetin 3-O-Sulfate [periplasm]. Hesperetin 3-O-Sulfate diffusion extracellular to periplasm, no gene assigned.
- Hesperetin 7-O-Glucuronide 3-Sulfate [extracellular space] <=> Hesperetin 7-O-Glucuronide 3-Sulfate [periplasm]. Hesperetin 7-O-Glucuronide 3-Sulfate diffusion extracellular to periplasm, no gene assigned.
- H+ [periplasm] + Hesperetin 7-O-Glucuronide 3-Sulfate [periplasm] => H+ [cytosol] + Hesperetin 7-O-Glucuronide 3-Sulfate [cytosol]. Glucuronate transport in via proton symport Hesperetin 7-O-Glucuronide 3-Sulfate, periplasmatic, no gene assigned.
- Hesperetin 7-O-Glucuronide (Aglycone Of Hesperidin) [extracellular space] <=> Hesperetin 7-O-Glucuronide (Aglycone Of Hesperidin) [periplasm]. Hesperetin 7-O-Glucuronide (Aglycone Of Hesperidin) diffusion extracellular to periplasm, no gene assigned.
- H+ [periplasm] + Hesperetin 7-O-Glucuronide (Aglycone Of Hesperidin) [periplasm] => H+ [cytosol] + Hesperetin 7-O-Glucuronide (Aglycone Of Hesperidin) [cytosol]. Glucuronate transport in via proton symport Hesperetin 7-O-Glucuronide (Aglycone Of Hesperidin), periplasmatic, no gene assigned.
- Hesperetin 7-O-Glucuronide (Aglycone Of Hesperidin) [cytosol] => Hesperetin 7-O-Glucuronide (Aglycone Of Hesperidin) [periplasm]. beta-glucuronidase reaction product export Hesperetin 7-O-Glucuronide (Aglycone Of Hesperidin), periplasmatic, no gene assigned.
- Hesperetin 7-O-Sulfate [cytosol] => Hesperetin 7-O-Sulfate [periplasm]. beta-glucuronidase reaction product export Hesperetin 7-O-Sulfate, periplasmatic, no gene assigned.
- Hesperetin 7-O-Sulfate [extracellular space] <=> Hesperetin 7-O-Sulfate [periplasm]. Hesperetin 7-O-Sulfate diffusion extracellular to periplasm, no gene assigned.
- Hesperetin [cytosol] => Hesperetin [periplasm]. beta-glucuronidase reaction product export Hesperetin, periplasmatic, no gene assigned.
- Hesperetin [extracellular space] <=> Hesperetin [periplasm]. Hesperetin diffusion extracellular to periplasm, no gene assigned.
- Hypoxanthine [extracellular space] <=> Hypoxanthine [periplasm]. Hypoxanthine diffusion extracellular to periplasm, no gene assigned.
- Hypoxanthine [periplasm] => Hypoxanthine [cytosol]. Hypoxanthine transport irreversible, periplasmatic, no gene assigned.
- H+ [extracellular space] <=> H+ [periplasm]. proton diffusion extracellular to periplasm, no gene assigned.
- ibuprofen acyl glucuronide [extracellular space] <=> ibuprofen acyl glucuronide [periplasm]. ibuprofen acyl glucuronide diffusion extracellular to periplasm, no gene assigned.
- H+ [periplasm] + ibuprofen acyl glucuronide [periplasm] => H+ [cytosol] + ibuprofen acyl glucuronide [cytosol]. Glucuronate transport in via proton symport ibuprofen acyl glucuronide, periplasmatic, no gene assigned.
- ibuprofen-S [cytosol] => ibuprofen-S [periplasm]. beta-glucuronidase reaction product export ibuprofen-S, periplasmatic, no gene assigned.
- ibuprofen-S [extracellular space] <=> ibuprofen-S [periplasm]. ibuprofen-S diffusion extracellular to periplasm, no gene assigned.
- L-Idonate [extracellular space] <=> L-Idonate [periplasm]. L-Idonate diffusion extracellular to periplasm, no gene assigned.
- H+ [periplasm] + L-Idonate [periplasm] <=> H+ [cytosol] + L-Idonate [cytosol]. L-idonate transport via proton symport, reversible, periplasmatic (EC 3.6.3), no gene assigned.
- L-isoleucine [extracellular space] <=> L-isoleucine [periplasm]. L-isoleucine diffusion extracellular to periplasm, no gene assigned.
- ATP [cytosol] + H2O [cytosol] + L-isoleucine [periplasm] => ADP [cytosol] + H+ [cytosol] + L-isoleucine [cytosol] + phosphate [cytosol]. L-isoleucine transport via ABC system, periplasmatic, no gene assigned.
- H+ [periplasm] + L-isoleucine [periplasm] <=> H+ [cytosol] + L-isoleucine [cytosol]. L-isoleucine reversible transport via proton symport, periplasmatic, no gene assigned.
- Indomethacin Glucuronide [extracellular space] <=> Indomethacin Glucuronide [periplasm]. Indomethacin Glucuronide diffusion extracellular to periplasm, no gene assigned.
- H+ [periplasm] + Indomethacin Glucuronide [periplasm] => H+ [cytosol] + Indomethacin Glucuronide [cytosol]. Glucuronate transport in via proton symport Indomethacin Glucuronide, periplasmatic, no gene assigned.
- Indomethacin [cytosol] => Indomethacin [periplasm]. beta-glucuronidase reaction product export Indomethacin, periplasmatic, no gene assigned.
- Indomethacin [extracellular space] <=> Indomethacin [periplasm]. Indomethacin diffusion extracellular to periplasm, no gene assigned.
- indole-3-acetate [extracellular space] <=> indole-3-acetate [periplasm]. indole-3-acetate diffusion extracellular to periplasm, no gene assigned.
- H+ [periplasm] + indole-3-acetate [periplasm] <=> H+ [cytosol] + indole-3-acetate [cytosol]. Indole-3-acetate transport in via proton symport reversible, periplasmatic, no gene assigned.
- Indole [extracellular space] <=> Indole [periplasm]. Indole diffusion extracellular to periplasm, no gene assigned.
- H+ [periplasm] + Indole [periplasm] <=> H+ [cytosol] + Indole [cytosol]. Indole transport via proton symport, reversible, periplasmatic, no gene assigned.
- Inosine [extracellular space] <=> Inosine [periplasm]. Inosine diffusion extracellular to periplasm, no gene assigned.
- H+ [periplasm] + Inosine [periplasm] <=> H+ [cytosol] + Inosine [cytosol]. Inosine Transport in via Proton Symport, Reversible, periplasmatic, no gene assigned.
- Indanyl Glucuronide M1 [extracellular space] <=> Indanyl Glucuronide M1 [periplasm]. Indanyl Glucuronide M1 diffusion extracellular to periplasm, no gene assigned.
- H+ [periplasm] + Indanyl Glucuronide M1 [periplasm] => H+ [cytosol] + Indanyl Glucuronide M1 [cytosol]. Glucuronate transport in via proton symport Indanyl Glucuronide M1, periplasmatic, no gene assigned.
- Indinavir [cytosol] => Indinavir [periplasm]. beta-glucuronidase reaction product export Indinavir, periplasmatic, no gene assigned.
- Indinavir [extracellular space] <=> Indinavir [periplasm]. Indinavir diffusion extracellular to periplasm, no gene assigned.
- Isethionic acid [extracellular space] <=> Isethionic acid [periplasm]. Isethionic acid diffusion extracellular to periplasm, no gene assigned.
- ATP [cytosol] + H2O [cytosol] + Isethionic acid [periplasm] => ADP [cytosol] + H+ [cytosol] + Isethionic acid [cytosol] + phosphate [cytosol]. isethionate transport via ABC system, periplasmatic, no gene assigned.
- Isoniazid [extracellular space] <=> Isoniazid [periplasm]. Isoniazid diffusion extracellular to periplasm, no gene assigned.
- Isoniazid [periplasm] <=> Isoniazid [cytosol]. Isoniazid permease, periplasmatic, no gene assigned.
- Isosorbide 5-Mononitrate 2-Beta-D-Glucuronide [extracellular space] <=> Isosorbide 5-Mononitrate 2-Beta-D-Glucuronide [periplasm]. Isosorbide 5-Mononitrate 2-Beta-D-Glucuronide diffusion extracellular to periplasm, no gene assigned.
- H+ [periplasm] + Isosorbide 5-Mononitrate 2-Beta-D-Glucuronide [periplasm] => H+ [cytosol] + Isosorbide 5-Mononitrate 2-Beta-D-Glucuronide [cytosol]. Glucuronate transport in via proton symport Isosorbide 5-Mononitrate 2-Beta-D-Glucuronide, periplasmatic, no gene assigned.
- Isosorbide 5-Mononitrate [cytosol] => Isosorbide 5-Mononitrate [periplasm]. beta-glucuronidase reaction product export Isosorbide 5-Mononitrate, periplasmatic, no gene assigned.
- Isosorbide 5-Mononitrate [extracellular space] <=> Isosorbide 5-Mononitrate [periplasm]. Isosorbide 5-Mononitrate  diffusion extracellular to periplasm, no gene assigned.
- Ketoprofen Glucuronide [extracellular space] <=> Ketoprofen Glucuronide [periplasm]. Ketoprofen Glucuronide diffusion extracellular to periplasm, no gene assigned.
- H+ [periplasm] + Ketoprofen Glucuronide [periplasm] => H+ [cytosol] + Ketoprofen Glucuronide [cytosol]. Glucuronate transport in via proton symport Ketoprofen Glucuronide, periplasmatic, no gene assigned.
- Ketoprofen (2-(3-Benzoylphenyl)Propionic Acid) [cytosol] => Ketoprofen (2-(3-Benzoylphenyl)Propionic Acid) [periplasm]. beta-glucuronidase reaction product export Ketoprofen (2-(3-Benzoylphenyl)Propionic Acid), periplasmatic, no gene assigned.
- Ketoprofen (2-(3-Benzoylphenyl)Propionic Acid) [extracellular space] <=> Ketoprofen (2-(3-Benzoylphenyl)Propionic Acid) [periplasm]. Ketoprofen (2-(3-Benzoylphenyl)Propionic Acid) diffusion extracellular to periplasm, no gene assigned.
- potassium [extracellular space] <=> potassium [periplasm]. potassium diffusion extracellular to periplasm, no gene assigned.
- potassium [periplasm] <=> potassium [cytosol]. potassium transport via uniport reversible (facilitated diffusion), periplasmatic, no gene assigned.
- H+ [periplasm] + potassium [cytosol] => H+ [cytosol] + potassium [periplasm]. potassium proton antiporter irreversible, periplasmatic, no gene assigned.
- Lactulose [extracellular space] <=> Lactulose [periplasm]. Lactulose diffusion extracellular to periplasm, no gene assigned.
- H+ [periplasm] + Lactulose [periplasm] <=> H+ [cytosol] + Lactulose [cytosol]. Lactulose transport via proton symport, periplasmatic, no gene assigned.
- D-lactate [extracellular space] <=> D-lactate [periplasm]. D-lactate diffusion extracellular to periplasm, no gene assigned.
- H+ [periplasm] + D-lactate [periplasm] <=> H+ [cytosol] + D-lactate [cytosol]. D-Lactate Transport via Proton Symport, periplasmatic, no gene assigned.
- L-lactate [extracellular space] <=> L-lactate [periplasm]. L-lactate diffusion extracellular to periplasm, no gene assigned.
- H+ [periplasm] + L-lactate [periplasm] <=> H+ [cytosol] + L-lactate [cytosol]. L-Lactate Reversible Transport via Proton Symport, periplasmatic, no gene assigned.
- Lactose [extracellular space] <=> Lactose [periplasm]. Lactose diffusion extracellular to periplasm, no gene assigned.
- ATP [cytosol] + H2O [cytosol] + Lactose [periplasm] => ADP [cytosol] + H+ [cytosol] + Lactose [cytosol] + phosphate [cytosol]. lactose transport via ABC system (import), periplasmatic, no gene assigned.
- H+ [periplasm] + Lactose [periplasm] <=> H+ [cytosol] + Lactose [cytosol]. Lactose transport via proton symport, periplasmatic, no gene assigned.
- L-cysteate(1-) [extracellular space] <=> L-cysteate(1-) [periplasm]. L-cysteate(1-) diffusion extracellular to periplasm, no gene assigned.
- L-cysteate(1-) [periplasm] + ATP [cytosol] + H2O [cytosol] => L-cysteate(1-) [cytosol] + ADP [cytosol] + H+ [cytosol] + phosphate [cytosol]. L-cysteate transport via ABC system, periplasmatic, no gene assigned.
- L-leucine [extracellular space] <=> L-leucine [periplasm]. L-leucine diffusion extracellular to periplasm, no gene assigned.
- ATP [cytosol] + H2O [cytosol] + L-leucine [periplasm] => ADP [cytosol] + H+ [cytosol] + L-leucine [cytosol] + phosphate [cytosol]. L-leucine transport via ABC system, periplasmatic, no gene assigned.
- H+ [periplasm] + L-leucine [periplasm] <=> H+ [cytosol] + L-leucine [cytosol]. L-leucine reversible transport via proton symport, periplasmatic, no gene assigned.
- Losartan-E3174/ losartan-M6 [cytosol] => Losartan-E3174/ losartan-M6 [periplasm]. beta-glucuronidase reaction product export Losartan-E3174/ losartan-M6, periplasmatic, no gene assigned.
- Losartan-E3174/ losartan-M6 [extracellular space] <=> Losartan-E3174/ losartan-M6 [periplasm]. Losartan-E3174/ losartan-M6 diffusion extracellular to periplasm, no gene assigned.
- Losartan-N1-glucuronide [extracellular space] <=> Losartan-N1-glucuronide [periplasm]. Losartan-N1-glucuronide diffusion extracellular to periplasm, no gene assigned.
- H+ [periplasm] + Losartan-N1-glucuronide [periplasm] => H+ [cytosol] + Losartan-N1-glucuronide [cytosol]. Glucuronate transport in via proton symport Losartan-N1-glucuronide, periplasmatic, no gene assigned.
- Losartan-M4 (glucuronide derivative) [extracellular space] <=> Losartan-M4 (glucuronide derivative) [periplasm]. Losartan-M4 (glucuronide derivative) diffusion extracellular to periplasm, no gene assigned.
- H+ [periplasm] + Losartan-M4 (glucuronide derivative) [periplasm] => H+ [cytosol] + Losartan-M4 (glucuronide derivative) [cytosol]. Glucuronate transport in via proton symport Losartan-M4 (glucuronide derivative), periplasmatic, no gene assigned.
- Losartan-N2-glucuronide / Losartan-M7 [extracellular space] <=> Losartan-N2-glucuronide / Losartan-M7 [periplasm]. Losartan-N2-glucuronide / Losartan-M7 diffusion extracellular to periplasm, no gene assigned.
- H+ [periplasm] + Losartan-N2-glucuronide / Losartan-M7 [periplasm] => H+ [cytosol] + Losartan-N2-glucuronide / Losartan-M7 [cytosol]. Glucuronate transport in via proton symport Losartan-N2-glucuronide / Losartan-M7, periplasmatic, no gene assigned.
- Losartan [cytosol] => Losartan [periplasm]. beta-glucuronidase reaction product export Losartan, periplasmatic, no gene assigned.
- Losartan [extracellular space] <=> Losartan [periplasm]. Losartan diffusion extracellular to periplasm, no gene assigned.
- Glycodeoxycholic Acid [extracellular space] <=> Glycodeoxycholic Acid [periplasm]. Glycodeoxycholic Acid diffusion extracellular to periplasm, no gene assigned.
- Maltohexaose [extracellular space] <=> Maltohexaose [periplasm]. Maltohexaose diffusion extracellular to periplasm, no gene assigned.
- ATP [cytosol] + H2O [cytosol] + Maltohexaose [periplasm] => ADP [cytosol] + H+ [cytosol] + Maltohexaose [cytosol] + phosphate [cytosol]. maltohexaose transport via ABC system, periplasmatic, no gene assigned.
- maltotriose [extracellular space] <=> maltotriose [periplasm]. maltotriose diffusion extracellular to periplasm, no gene assigned.
- ATP [cytosol] + H2O [cytosol] + maltotriose [periplasm] => ADP [cytosol] + H+ [cytosol] + maltotriose [cytosol] + phosphate [cytosol]. Maltotriose transport via ABC system, periplasmatic (EC 3.6.3), no gene assigned.
- Maltose [extracellular space] <=> Maltose [periplasm]. Maltose diffusion extracellular to periplasm, no gene assigned.
- ATP [cytosol] + H2O [cytosol] + Maltose [periplasm] => ADP [cytosol] + H+ [cytosol] + Maltose [cytosol] + phosphate [cytosol]. maltose transport via ABC system, periplasmatic (EC 3.6.3.19), no gene assigned.
- Maltose [periplasm] + Phosphoenolpyruvate [cytosol] => Maltose 6-phosphate [cytosol] + Pyruvate [cytosol]. maltose transport via PEP:Pyr PTS, periplasmatic, no gene assigned.
- L-malate [extracellular space] <=> L-malate [periplasm]. (S)-malate(2-) diffusion extracellular to periplasm, no gene assigned.
- 2 H+ [periplasm] + L-malate [periplasm] => 2 H+ [cytosol] + L-malate [cytosol]. Malate transport via proton symport (2 H), periplasmatic, no gene assigned.
- H+ [periplasm] + L-malate [periplasm] <=> H+ [cytosol] + L-malate [cytosol]. L-malate reversible transport via proton symport, periplasmatic, no gene assigned.
- D-Mannose 6-phosphate [extracellular space] <=> D-Mannose 6-phosphate [periplasm]. D-Mannose 6-phosphate diffusion extracellular to periplasm, no gene assigned.
- D-Mannose 6-phosphate [periplasm] + 2 phosphate [cytosol] => D-Mannose 6-phosphate [cytosol] + 2 phosphate [periplasm]. Mannose-6-phosphate transport via phosphate antiport, periplasmatic, no gene assigned.
- mannotriose (beta-1,4) [extracellular space] <=> mannotriose (beta-1,4) [periplasm]. mannotriose (beta-1,4) diffusion extracellular to periplasm, no gene assigned.
- ATP [cytosol] + H2O [cytosol] + mannotriose (beta-1,4) [periplasm] => ADP [cytosol] + H+ [cytosol] + mannotriose (beta-1,4) [cytosol] + phosphate [cytosol]. mannotriose transport via ABC transporter, periplasmatic, no gene assigned.
- D-Mannose [extracellular space] <=> D-Mannose [periplasm]. D-Mannose diffusion extracellular to periplasm, no gene assigned.
- ATP [cytosol] + H2O [cytosol] + D-Mannose [periplasm] => ADP [cytosol] + H+ [cytosol] + D-Mannose [cytosol] + phosphate [cytosol]. mannose transport via ABC transporter, periplasmatic, no gene assigned.
- D-Mannose [periplasm] + Phosphoenolpyruvate [cytosol] => D-Mannose 6-phosphate [cytosol] + Pyruvate [cytosol]. D-mannose transport via PEP:Pyr PTS, periplasmatic, no gene assigned.
- Midazolam-Glucuronide [extracellular space] <=> Midazolam-Glucuronide [periplasm]. Midazolam-Glucuronide diffusion extracellular to periplasm, no gene assigned.
- H+ [periplasm] + Midazolam-Glucuronide [periplasm] => H+ [cytosol] + Midazolam-Glucuronide [cytosol]. Glucuronate transport in via proton symport Midazolam-glucuronide, periplasmatic, no gene assigned.
- Midazolam Glucuronide [extracellular space] <=> Midazolam Glucuronide [periplasm]. Midazolam Glucuronide diffusion extracellular to periplasm, no gene assigned.
- H+ [periplasm] + Midazolam Glucuronide [periplasm] => H+ [cytosol] + Midazolam Glucuronide [cytosol]. Glucuronate transport in via proton symport Midazolam Glucuronide, periplasmatic, no gene assigned.
- Midazolam [cytosol] => Midazolam [periplasm]. beta-glucuronidase reaction product export Midazolam, periplasmatic, no gene assigned.
- Midazolam [extracellular space] <=> Midazolam [periplasm]. Midazolam diffusion extracellular to periplasm, no gene assigned.
- Melibiose [extracellular space] <=> Melibiose [periplasm]. Melibiose diffusion extracellular to periplasm, no gene assigned.
- H+ [periplasm] + Melibiose [periplasm] <=> H+ [cytosol] + Melibiose [cytosol]. Melibiose transport in via symport, reversible, periplasmatic, no gene assigned.
- methanol [extracellular space] <=> methanol [periplasm]. methanol diffusion extracellular to periplasm, no gene assigned.
- methanol [periplasm] <=> methanol [cytosol]. Methanol Diffusion, periplasmatic, no gene assigned.
- L-methionyl-L-alanine [extracellular space] <=> L-methionyl-L-alanine [periplasm]. L-methionyl-L-alanine diffusion extracellular to periplasm, no gene assigned.
- ATP [cytosol] + H2O [cytosol] + L-methionyl-L-alanine [periplasm] => ADP [cytosol] + H+ [cytosol] + L-methionyl-L-alanine [cytosol] + phosphate [cytosol]. L-methionyl-L-alanine transport via ABC system, periplasmatic, no gene assigned.
- L-methionine-R-sulfoxide [extracellular space] <=> L-methionine-R-sulfoxide [periplasm]. L-methionine-R-sulfoxide diffusion extracellular to periplasm, no gene assigned.
- ATP [cytosol] + H2O [cytosol] + L-methionine-R-sulfoxide [periplasm] => ADP [cytosol] + H+ [cytosol] + L-methionine-R-sulfoxide [cytosol] + phosphate [cytosol]. L-methionine R-oxide transport via ABC system, periplasmatic, no gene assigned.
- L-Methionine Sulfoxide [extracellular space] <=> L-Methionine Sulfoxide [periplasm]. L-Methionine Sulfoxide diffusion extracellular to periplasm, no gene assigned.
- ATP [cytosol] + H2O [cytosol] + L-Methionine Sulfoxide [periplasm] => ADP [cytosol] + H+ [cytosol] + L-Methionine Sulfoxide [cytosol] + phosphate [cytosol]. L-methionine S-oxide transport via ABC system, periplasmatic, no gene assigned.
- D-Methionine [extracellular space] <=> D-Methionine [periplasm]. D-Methionine diffusion extracellular to periplasm, no gene assigned.
- ATP [cytosol] + H2O [cytosol] + D-Methionine [periplasm] => ADP [cytosol] + H+ [cytosol] + D-Methionine [cytosol] + phosphate [cytosol]. D-methionine transport via ABC system, periplasmatic, no gene assigned.
- L-methionine [extracellular space] <=> L-methionine [periplasm]. L-methionine diffusion extracellular to periplasm, no gene assigned.
- ATP [cytosol] + H2O [cytosol] + L-methionine [periplasm] => ADP [cytosol] + H+ [cytosol] + L-methionine [cytosol] + phosphate [cytosol]. L-methionine transport via ABC system, periplasmatic, no gene assigned.
- magnesium [extracellular space] <=> magnesium [periplasm]. magnesium diffusion extracellular to periplasm, no gene assigned.
- ATP [cytosol] + H2O [cytosol] + magnesium [periplasm] => ADP [cytosol] + H+ [cytosol] + magnesium [cytosol] + phosphate [cytosol]. magnesium transport via ABC system, periplasmatic, no gene assigned.
- magnesium [cytosol] <=> magnesium [periplasm]. magnesium transport in/out via permease (no H+), periplasmatic, no gene assigned.
- Misonidazole Glucuronide [extracellular space] <=> Misonidazole Glucuronide [periplasm]. Misonidazole Glucuronide diffusion extracellular to periplasm, no gene assigned.
- H+ [periplasm] + Misonidazole Glucuronide [periplasm] => H+ [cytosol] + Misonidazole Glucuronide [cytosol]. Glucuronate transport in via proton symport Misonidazole Glucuronide, periplasmatic, no gene assigned.
- Misonidazole [cytosol] => Misonidazole [periplasm]. beta-glucuronidase reaction product export Misonidazole, periplasmatic, no gene assigned.
- Misonidazole [extracellular space] <=> Misonidazole [periplasm]. Misonidazole diffusion extracellular to periplasm, no gene assigned.
- Menaquinone 8 [cytosol] <=> Menaquinone 8 [periplasm]. Menaquinone Secretion/ Uptake (Menaquinone 8), periplasmatic, no gene assigned.